A KEGG organism pathway
Organism: Kocuria rhizophila (Prokaryotes > Bacteria > Actinomycetota > Kocuria)
Projected from a reference pathway through KEGG orthologs, so not all of it need apply to this organism.

## Reaction sequence 1 (genes listed for only part of it)
1. Acetyl-CoA => Malonyl-CoA. ATP + Acetyl-CoA + HCO3- <=> ADP + Orthophosphate + Malonyl-CoA (R00742, EC 6.4.1.2). Catalysed by acetyl-CoA/propionyl-CoA/long-chain acyl-CoA carboxylase, biotin carboxylase, biotin carboxyl carrier protein: accA (KRH_16980), accA (KRH_21140).
2. Malonyl-CoA => Malonyl-[acyl-carrier protein]. Malonyl-CoA + Acyl-carrier protein <=> CoA + Malonyl-[acyl-carrier protein] (R01626, EC 2.3.1.39). Catalysed by [acyl-carrier-protein] S-malonyltransferase: fabD (KRH_10790).
3. From the substrate of step 1: Acetyl-CoA => Acetyl-[acyl-carrier protein]. Reaction R01624. No gene is listed for this step.
4. Acetyl-[acyl-carrier protein] + Malonyl-[acyl-carrier protein] => Acetoacetyl-[acp]. Acetyl-[acyl-carrier protein] + Malonyl-[acyl-carrier protein] <=> Acetoacetyl-[acp] + CO2 + Acyl-carrier protein (R04355, EC 2.3.1.179). Catalysed by 3-oxoacyl-[acyl-carrier-protein] synthase II: fabF (KRH_10760).
* Alternative to steps 3-4: Acetyl-CoA + Malonyl-[acyl-carrier protein] => Acetoacetyl-[acp]. Acetyl-CoA + Malonyl-[acyl-carrier protein] <=> Acetoacetyl-[acp] + CoA + CO2 (R10707, EC 2.3.1.180). Catalysed by 3-oxoacyl-[acyl-carrier-protein] synthase III: fabH (KRH_10780).

## Further reactions
* Acetoacetyl-[acp] => (3R)-3-Hydroxybutanoyl-[acyl-carrier protein]. (3R)-3-Hydroxybutanoyl-[acyl-carrier protein] + NADP+ <=> Acetoacetyl-[acp] + NADPH + H+ (R04533, EC 1.1.1.100). Catalysed by 3-oxoacyl-[acyl-carrier protein] reductase: KRH_01670, fabG (KRH_12400), KRH_16750.
* Butyryl-[acp] + Malonyl-[acyl-carrier protein] => 3-Oxohexanoyl-[acp]. Butyryl-[acp] + Malonyl-[acyl-carrier protein] <=> 3-Oxohexanoyl-[acp] + CO2 + Acyl-carrier protein (R04952, EC 2.3.1.179). Catalysed by 3-oxoacyl-[acyl-carrier-protein] synthase II: fabF.
* 3-Oxohexanoyl-[acp] => (3R)-3-Hydroxyhexanoyl-[acyl-carrier protein]. (3R)-3-Hydroxyhexanoyl-[acyl-carrier protein] + NADP+ <=> 3-Oxohexanoyl-[acp] + NADPH + H+ (R04953, EC 1.1.1.100). Catalysed by 3-oxoacyl-[acyl-carrier protein] reductase: KRH_01670, fabG, KRH_16750.
* Hexanoyl-[acp] + Malonyl-[acyl-carrier protein] => 3-Oxooctanoyl-[acp]. Hexanoyl-[acp] + Malonyl-[acyl-carrier protein] <=> 3-Oxooctanoyl-[acp] + CO2 + Acyl-carrier protein (R04957, EC 2.3.1.179). Catalysed by 3-oxoacyl-[acyl-carrier-protein] synthase II: fabF.
* 3-Oxooctanoyl-[acp] => (3R)-3-Hydroxyoctanoyl-[acyl-carrier protein]. (3R)-3-Hydroxyoctanoyl-[acyl-carrier protein] + NADP+ <=> 3-Oxooctanoyl-[acp] + NADPH + H+ (R04536, EC 1.1.1.100). Catalysed by 3-oxoacyl-[acyl-carrier protein] reductase: KRH_01670, fabG, KRH_16750.
* Octanoyl-[acp] + Malonyl-[acyl-carrier protein] => 3-Oxodecanoyl-[acp]. Octanoyl-[acp] + Malonyl-[acyl-carrier protein] <=> 3-Oxodecanoyl-[acp] + CO2 + Acyl-carrier protein (R04960, EC 2.3.1.179). Catalysed by 3-oxoacyl-[acyl-carrier-protein] synthase II: fabF.
* 3-Oxodecanoyl-[acp] => (3R)-3-Hydroxydecanoyl-[acyl-carrier protein]. (3R)-3-Hydroxydecanoyl-[acyl-carrier protein] + NADP+ <=> 3-Oxodecanoyl-[acp] + NADPH (R04534, EC 1.1.1.100). Catalysed by 3-oxoacyl-[acyl-carrier protein] reductase: KRH_01670, fabG, KRH_16750.
* Decanoyl-[acp] + Malonyl-[acyl-carrier protein] => 3-Oxododecanoyl-[acp]. Decanoyl-[acp] + Malonyl-[acyl-carrier protein] <=> 3-Oxododecanoyl-[acp] + CO2 + Acyl-carrier protein (R04963, EC 2.3.1.179). Catalysed by 3-oxoacyl-[acyl-carrier-protein] synthase II: fabF.
* 3-Oxododecanoyl-[acp] => (3R)-3-Hydroxydodecanoyl-[acyl-carrier protein]. (3R)-3-Hydroxydodecanoyl-[acyl-carrier protein] + NADP+ <=> 3-Oxododecanoyl-[acp] + NADPH + H+ (R04964, EC 1.1.1.100). Catalysed by 3-oxoacyl-[acyl-carrier protein] reductase: KRH_01670, fabG, KRH_16750.
* Dodecanoyl-[acyl-carrier protein] + Malonyl-[acyl-carrier protein] => 3-Oxotetradecanoyl-[acp]. Dodecanoyl-[acyl-carrier protein] + Malonyl-[acyl-carrier protein] <=> 3-Oxotetradecanoyl-[acp] + CO2 + Acyl-carrier protein (R04726, EC 2.3.1.179). Catalysed by 3-oxoacyl-[acyl-carrier-protein] synthase II: fabF.
* 3-Oxotetradecanoyl-[acp] => (3R)-3-Hydroxytetradecanoyl-[acyl-carrier protein]. (3R)-3-Hydroxytetradecanoyl-[acyl-carrier protein] + NADP+ <=> 3-Oxotetradecanoyl-[acp] + NADPH + H+ (R04566, EC 1.1.1.100). Catalysed by 3-oxoacyl-[acyl-carrier protein] reductase: KRH_01670, fabG, KRH_16750.
* Tetradecanoyl-[acp] + Malonyl-[acyl-carrier protein] => 3-Oxohexadecanoyl-[acp]. Tetradecanoyl-[acp] + Malonyl-[acyl-carrier protein] <=> 3-Oxohexadecanoyl-[acp] + CO2 + Acyl-carrier protein (R04968, EC 2.3.1.179). Catalysed by 3-oxoacyl-[acyl-carrier-protein] synthase II: fabF.
* 3-Oxohexadecanoyl-[acp] => (3R)-3-Hydroxypalmitoyl-[acyl-carrier protein]. (3R)-3-Hydroxypalmitoyl-[acyl-carrier protein] + NADP+ <=> 3-Oxohexadecanoyl-[acp] + NADPH + H+ (R04543, EC 1.1.1.100). Catalysed by 3-oxoacyl-[acyl-carrier protein] reductase: KRH_01670, fabG, KRH_16750.
* Palmitoyl-CoA => trans-Hexadec-2-enoyl-CoA. Palmitoyl-CoA + FAD <=> trans-Hexadec-2-enoyl-CoA + FADH2 (R01279, EC 1.3.3.6, 1.3.8.7). Catalysed by acyl-CoA oxidase: KRH_16780; acyl-CoA dehydrogenase: KRH_20400.
* trans-Hexadec-2-enoyl-CoA <=> (S)-3-Hydroxyhexadecanoyl-CoA. (S)-3-Hydroxyhexadecanoyl-CoA <=> trans-Hexadec-2-enoyl-CoA + H2O (R04738, EC 4.2.1.17). Catalysed by enoyl-CoA hydratase: echA (KRH_01700).
* Tetradecanoyl-CoA => trans-Tetradec-2-enoyl-CoA. Tetradecanoyl-CoA + FAD <=> trans-Tetradec-2-enoyl-CoA + FADH2 (R03990, EC 1.3.3.6, 1.3.8.7). Catalysed by acyl-CoA oxidase: KRH_16780; acyl-CoA dehydrogenase: KRH_20400.
* trans-Tetradec-2-enoyl-CoA <=> (S)-3-Hydroxytetradecanoyl-CoA. (S)-3-Hydroxytetradecanoyl-CoA <=> trans-Tetradec-2-enoyl-CoA + H2O (R04740, EC 4.2.1.17). Catalysed by enoyl-CoA hydratase: echA.
* Lauroyl-CoA => 2-trans-Dodecenoyl-CoA. Lauroyl-CoA + FAD <=> 2-trans-Dodecenoyl-CoA + FADH2 (R03857, EC 1.3.3.6, 1.3.8.7). Catalysed by acyl-CoA oxidase: KRH_16780; acyl-CoA dehydrogenase: KRH_20400.
* 2-trans-Dodecenoyl-CoA <=> (S)-3-Hydroxydodecanoyl-CoA. (S)-3-Hydroxydodecanoyl-CoA <=> 2-trans-Dodecenoyl-CoA + H2O (R04170, EC 4.2.1.17). Catalysed by enoyl-CoA hydratase: echA.
* Decanoyl-CoA => trans-Dec-2-enoyl-CoA. Decanoyl-CoA + FAD <=> trans-Dec-2-enoyl-CoA + FADH2 (R04754, EC 1.3.3.6, 1.3.8.7). Catalysed by acyl-CoA oxidase: KRH_16780; acyl-CoA dehydrogenase: KRH_20400.
* trans-Dec-2-enoyl-CoA <=> (S)-Hydroxydecanoyl-CoA. (S)-Hydroxydecanoyl-CoA <=> trans-Dec-2-enoyl-CoA + H2O (R04744, EC 4.2.1.17). Catalysed by enoyl-CoA hydratase: echA.
* Octanoyl-CoA => trans-Oct-2-enoyl-CoA. Octanoyl-CoA + FAD <=> trans-Oct-2-enoyl-CoA + FADH2 (R03777, EC 1.3.3.6, 1.3.8.7). Catalysed by acyl-CoA oxidase: KRH_16780; acyl-CoA dehydrogenase: KRH_20400.
* trans-Oct-2-enoyl-CoA <=> (S)-3-Hydroxyoctanoyl-CoA. (S)-3-Hydroxyoctanoyl-CoA <=> trans-Oct-2-enoyl-CoA + H2O (R04746, EC 4.2.1.17). Catalysed by enoyl-CoA hydratase: echA.
* Hexanoyl-CoA => trans-Hex-2-enoyl-CoA. Hexanoyl-CoA + FAD <=> trans-Hex-2-enoyl-CoA + FADH2 (R04751, EC 1.3.3.6, 1.3.8.7). Catalysed by acyl-CoA oxidase: KRH_16780; acyl-CoA dehydrogenase: KRH_20400.
* trans-Hex-2-enoyl-CoA <=> (S)-Hydroxyhexanoyl-CoA. (S)-Hydroxyhexanoyl-CoA <=> trans-Hex-2-enoyl-CoA + H2O (R04749, EC 4.2.1.17). Catalysed by enoyl-CoA hydratase: echA.
* 3-Oxohexanoyl-CoA <=> Butanoyl-CoA + Acetyl-CoA. Acetyl-CoA + Butanoyl-CoA <=> CoA + 3-Oxohexanoyl-CoA (R01177, EC 2.3.1.9). Catalysed by acetyl-CoA C-acetyltransferase: KRH_02360, fadA (KRH_16760).
* Butanoyl-CoA <=> Crotonoyl-CoA. Butanoyl-CoA + FAD <=> FADH2 + Crotonoyl-CoA (R01175, EC 1.3.3.6, 1.3.8.7). Catalysed by acyl-CoA oxidase: KRH_16780; acyl-CoA dehydrogenase: KRH_20400.
* Crotonoyl-CoA <=> (S)-3-Hydroxybutanoyl-CoA. (S)-3-Hydroxybutanoyl-CoA <=> Crotonoyl-CoA + H2O (R03026, EC 4.2.1.17). Catalysed by enoyl-CoA hydratase: echA.
* Acetoacetyl-CoA <=> Acetyl-CoA. 2 Acetyl-CoA <=> CoA + Acetoacetyl-CoA (R00238, EC 2.3.1.9). Catalysed by acetyl-CoA C-acetyltransferase: KRH_02360, fadA.
* (6Z,9Z,12Z,15Z,18Z,21Z)-Tetracosahexaenoyl-CoA => (2E,6Z,9Z,12Z,15Z,18Z,21Z)-Tetracosaheptaenoyl-CoA. (6Z,9Z,12Z,15Z,18Z,21Z)-Tetracosahexaenoyl-CoA + Oxygen <=> (2E,6Z,9Z,12Z,15Z,18Z,21Z)-Tetracosaheptaenoyl-CoA + Hydrogen peroxide (R07934, EC 1.3.3.6). Catalysed by acyl-CoA oxidase: KRH_16780.
* (6Z,9Z,12Z,15Z,18Z)-Tetracosapentaenoyl-CoA => (2E,6Z,9Z,12Z,15Z,18Z)-Tetracosahexaenoyl-CoA. (6Z,9Z,12Z,15Z,18Z)-Tetracosapentaenoyl-CoA + Oxygen <=> (2E,6Z,9Z,12Z,15Z,18Z)-Tetracosahexaenoyl-CoA + Hydrogen peroxide (R07950, EC 1.3.3.6). Catalysed by acyl-CoA oxidase: KRH_16780.
* Hexadecanoic acid => Palmitoyl-CoA. ATP + Hexadecanoic acid + CoA <=> AMP + Palmitoyl-CoA + Diphosphate (R01280, EC 6.2.1.3). Catalysed by long-chain-fatty-acid---CoA ligase: fadD (KRH_03520), KRH_15020, fadD (KRH_15500).
* Hexadecanoyl-[acp] => 3-Oxostearoyl-[acp]. Hexadecanoyl-[acp] + Malonyl-[acyl-carrier protein] <=> 3-Oxostearoyl-[acp] + Acyl-carrier protein + CO2 (R07762, EC 2.3.1.179). Catalysed by 3-oxoacyl-[acyl-carrier-protein] synthase II: fabF.
* 3-Oxostearoyl-[acp] => (3R)-3-Hydroxyoctadecanoyl-[acyl-carrier protein]. 3-Oxostearoyl-[acp] + NADPH + H+ <=> (3R)-3-Hydroxyoctadecanoyl-[acyl-carrier protein] + NADP+ (R07763, EC 1.1.1.100). Catalysed by 3-oxoacyl-[acyl-carrier protein] reductase: KRH_01670, fabG, KRH_16750.
* Links Stearoyl-CoA and Oleoyl-CoA. Stearoyl-CoA + NADPH + H+ + Oxygen <=> Oleoyl-CoA + NADP+ + 2 H2O (R12048, EC 1.14.19.-). Catalysed by NADPH-dependent stearoyl-CoA 9-desaturase: KRH_03150; stearoyl-CoA 9-desaturase NADPH oxidoreductase: KRH_03160.

Name of this pathway: Fatty acid metabolism - Kocuria rhizophila
KEGG pathway krh01212
Class: Pathway map

## Modules complete in this genome
* beta-Oxidation, acyl-CoA synthesis (M00086)

## Related pathways
* Citrate cycle (TCA cycle)
